O-glycan degradation in Salmonella enterica subsp enterica serovar Infantis str SARB27
Subsystem of AGORA2 Salmonella enterica subsp enterica serovar Infantis str SARB27, a genome-scale metabolic model of Salmonella enterica subsp enterica serovar Infantis str SARB27, version 2.01. It holds 5 reactions and 4 genes.

- CMP-N-acetyl-beta-neuraminate(2-) + ganglioside GM1 <=> CMP + GD1b + H+ in the cytosol. GD1b synthase, encoded by WP_000348074.1 or SEENIN0B_RS08855.
- N-Acetyl-D-galactosaminyl-1,4-beta-N-acetylneuraminyl-2,3-alpha-D- galactosyl-1,4-beta-D-glucosylceramide + CMP-N-acetyl-beta-neuraminate(2-) <=> CMP + GD2 + H+ in the cytosol. GD2 synthase, encoded by WP_000348074.1 or SEENIN0B_RS08855.
- CMP-N-acetyl-beta-neuraminate(2-) + GT1a <=> CMP + GQ1 + H+ in the cytosol. GQ1 synthase, encoded by SEENIN0B_RS08855 or WP_000348074.1.
- CMP-N-acetyl-beta-neuraminate(2-) + N-acetylneuraminosyl-D-galactosyl-N-acetyl-D-galactosaminyl-(N-acetylneuraminosyl)-D-galactosyl-D-glucosylceramide dianion <=> CMP + GT1b + H+ in the cytosol. GT1b synthase, encoded by WP_000348074.1 or SEENIN0B_RS08855.
- GT1b + H2O => N-acetylneuraminate + GD1b in the cytosol. Sialidase, Cytosol (Neu2), encoded by SEENIN0B_RS24585 or WP_000871543.1.

Genes: WP_000348074.1, SEENIN0B_RS08855, SEENIN0B_RS24585, WP_000871543.1